Cardiolipin Biosynthesis CL(8:0/a-15:0/i-20:0/25:0) (PW423313)

Organism: Mus musculus
Category: Metabolic
Propagated by homology from PW365204

Summary:
Cardiolipin (CL) is an important component of the inner mitochondrial membrane where it constitutes about 20% of the total lipid composition. It is essential for the optimal function of numerous enzymes that are involved in mitochondrial energy metabolism (Wikipedia). Cardiolipin biosynthesis occurs mainly in the mitochondria, but there also exists an alternative synthesis route for CDP-diacylglycerol that takes place in the endoplasmic reticulum. This second route may supplement this pathway. All membrane-localized enzymes are coloured dark green in the image. First, dihydroxyacetone phosphate (or glycerone phosphate) from glycolysis is used by the cytosolic enzyme glycerol-3-phosphate dehydrogenase [NAD(+)] to synthesize sn-glycerol 3-phosphate. Second, the mitochondrial outer membrane enzyme glycerol-3-phosphate acyltransferase esterifies an acyl-group to the sn-1 position of sn-glycerol 3-phosphate to form 1-acyl-sn-glycerol 3-phosphate (lysophosphatidic acid or LPA). Third, the enzyme 1-acyl-sn-glycerol-3-phosphate acyltransferase converts LPA into phosphatidic acid (PA or 1,2-diacyl-sn-glycerol 3-phosphate) by esterifying an acyl-group to the sn-2 position of the glycerol backbone. PA is then transferred to the inner mitochondrial membrane to continue cardiolipin synthesis. Fourth, magnesium-dependent phosphatidate cytidylyltransferase catalyzes the conversion of PA into CDP-diacylglycerol. Fifth, CDP-diacylglycerol--glycerol-3-phosphate 3-phosphatidyltransferase synthesizes phosphatidylglycerophosphate (PGP). Sixth, phosphatidylglycerophosphatase and protein-tyrosine phosphatase dephosphorylates PGP to form phosphatidylglycerol (PG). Last, cardiolipin synthase catalyzes the synthesis of cardiolipin by transferring a phosphatidyl group from a second CDP-diacylglycerol to PG. It requires a divalent metal cation cofactor.

Proteins:
Glycerol-3-phosphate dehydrogenase [NAD(+)], cytoplasmic (Gpd1, P13707); Glycerol-3-phosphate dehydrogenase [NAD(+)], cytoplasmic (Gpd1, Q5DTS5); 1-Acyl-sn-glycerol-3-phosphate acyltransferase epsilon (Agpat5, Q9D1E8); 1-acyl-sn-glycerol-3-phosphate acyltransferase epsilon (Agpat5, Q8CGN6); Phosphatidate cytidylyltransferase 2 (Cds2, Q99L43); Phosphatidate cytidylyltransferase 2 (Cds2, Q6NSU1); CDP-diacylglycerol--glycerol-3-phosphate 3-phosphatidyltransferase, mitochondrial (Pgs1, Q8BHF7); CDP-diacylglycerol--glycerol-3-phosphate 3-phosphatidyltransferase, mitochondrial (Pgs1, Q8R4R7); Phosphatidylglycerophosphatase and protein-tyrosine phosphatase 1 (Ptpmt1, Q66GT5); Phosphatidylglycerophosphatase and protein-tyrosine phosphatase 1 (Ptpmt1, Q9D622); Glycerol-3-phosphate acyltransferase; Cardiolipin synthase

Genes in the diagram:
Gpam, Crls1

Metabolites:
Anteisopentadecanoyl-CoA; Coenzyme A; Cytidine monophosphate; Cytidine triphosphate; Dihydroxyacetone phosphate; Glycerol 3-phosphate; Hydrogen Ion; LysoPA(8:0/0:0); NAD; NADH; Octanoyl-CoA; PA(8:0/a-15:0); PG(16:0/16:0); Phosphate; Pyrophosphate; Water

Reactions among these elements:
1. Dihydroxyacetone phosphate + NADH => Glycerol 3-phosphate + NAD; catalyst: Glycerol-3-phosphate dehydrogenase [NAD(+)], cytoplasmic (Gpd1)
2. Octanoyl-CoA + Glycerol 3-phosphate => Coenzyme A + LysoPA(8:0/0:0); catalyst: Glycerol-3-phosphate acyltransferase (Gpam)
3. LysoPA(8:0/0:0) + Anteisopentadecanoyl-CoA => Coenzyme A + PA(8:0/a-15:0); catalyst: 1-Acyl-sn-glycerol-3-phosphate acyltransferase epsilon